Path2Models BMID000000141604: Fatty acid biosynthesis
Organism: Salinispora tropica (strain ATCC BAA-916 / DSM 44818 / CNB-440)
46 reactions and 29 genes.
The model assigns no subsystems; reactions are grouped by the KEGG pathway of their KEGG reaction, so a group may be only a fragment of its pathway. Arrows are two-way because the pipeline did not curate directions.

1. Acyl-[acyl-carrier-protein],hydrogen-donor:oxygen oxidoreductase (MNXR59480_i), EC 1.14.19.2
   Oleoyl-[acyl-carrier protein] + 2 H2O + an oxidized electron acceptor <-> Octadecanoyl-[acyl-carrier protein] + AH2 + dioxygen  (intracellular)
   Genes: STROP_RS09175

2. R07765 (MNXR1839_i), EC 1.3.1.93
   H(+) + NADH(2-) + (2E)-Octadecenoyl-[acp] <-> Octadecanoyl-[acyl-carrier protein] + NAD(+)  (intracellular)
   Genes: fabI

3. Hexadecanoyl-[acyl-carrier protein]:malonyl-CoA C-acyltransferase(decarboxylating, oxoacyl- and enoyl-reducing) (MNXR1835_i), EC 1.3.1.9, 2.3.1.86
   H(+) + NADH(2-) + trans-Hexadec-2-enoyl-[acp] <-> NAD(+) + palmitoyl-[acyl-carrier protein]  (intracellular)
   Genes: fabI

4. R07762 (MNXR36453_i), EC 2.3.1.179, 2.3.1.199, 2.3.1.41
   CO(2) + 3-Oxostearoyl-[acp] + holo-[acyl-carrier protein] <-> carboxyacetyl-[acyl-carrier protein] + palmitoyl-[acyl-carrier protein]  (intracellular)
   Genes: STROP_RS12535 or STROP_RS14030 or fabF

5. R08161 (MNXR60675_i), EC 1.14.19.2
   2 H2O + an oxidized electron acceptor + Hexadecenoyl-[acyl-carrier protein] <-> AH2 + dioxygen + palmitoyl-[acyl-carrier protein]  (intracellular)
   Genes: STROP_RS09175

6. Hexadecanoyl-[acyl-carrier protein:malonyl-CoA C-acyltransferase(decarboxylating, oxoacyl- and enoyl-reducing and thioester-hydrolysing) (MNXR1836_i), EC 1.3.1.10, 2.3.1.85
   H(+) + trans-Hexadec-2-enoyl-[acp] + NADPH <-> NADP(+) + palmitoyl-[acyl-carrier protein]  (intracellular)
   Genes: fabI

7. R07763 (MNXR192_i), EC 1.1.1.100
   H(+) + 3-Oxostearoyl-[acp] + NADPH <-> 3-Hydroxyoctadecanoyl-[acp] + NADP(+)  (intracellular)
   Genes: STROP_RS00705 or STROP_RS11930 or STROP_RS13155 or fabG or STROP_RS15150 or STROP_RS15370 or fabG

8. R07764 (MNXR148_i), EC 4.2.1.134
   H2O + (2E)-Octadecenoyl-[acp] <-> 3-Hydroxyoctadecanoyl-[acp]  (intracellular)
   Genes: STROP_RS14040 or STROP_RS14045

9. (3R)-3-Hydroxypalmitoyl-[acyl-carrier-protein]:NADP+ oxidoreductase (MNXR190_i), EC 1.1.1.100, 2.3.1.85, 2.3.1.86
   H(+) + 3-oxopalmitoyl-[acyl-carrier protein] + NADPH <-> (3R)-3-Hydroxypalmitoyl-[acyl-carrier protein] + NADP(+)  (intracellular)
   Genes: STROP_RS00705 or STROP_RS11930 or STROP_RS13155 or fabG or STROP_RS15150 or STROP_RS15370 or fabG

10. (3R)-3-Hydroxypalmitoyl-[acyl-carrier-protein] hydro-lyase (MNXR146_i), EC 2.3.1.85, 2.3.1.86, 4.2.1.59, 4.2.1.61
   H2O + trans-Hexadec-2-enoyl-[acp] <-> (3R)-3-Hydroxypalmitoyl-[acyl-carrier protein]  (intracellular)
   Genes: STROP_RS14040 or STROP_RS14045

11. (3R)-3-Hydroxytetradecanoyl-[acyl-carrier-protein]:NADP+ oxidoreductase (MNXR188_i), EC 1.1.1.100, 2.3.1.85, 2.3.1.86
   H(+) + 3-Oxotetradecanoyl-[acp] + NADPH <-> (3R)-3-Hydroxytetradecanoyl-[acyl-carrier protein] + NADP(+)  (intracellular)
   Genes: STROP_RS00705 or STROP_RS11930 or STROP_RS13155 or fabG or STROP_RS15150 or STROP_RS15370 or fabG

12. (3R)-3-Hydroxypalmitoyl-[acyl-carrier-protein] hydro-lyase (MNXR144_i), EC 2.3.1.85, 2.3.1.86, 4.2.1.59, 4.2.1.61
   H2O + trans-Tetradec-2-enoyl-[acp] <-> (3R)-3-Hydroxytetradecanoyl-[acyl-carrier protein]  (intracellular)
   Genes: STROP_RS14040 or STROP_RS14045

13. (3R)-3-Hydroxydodecanoyl-[acyl-carrier-protein]:NADP+ oxidoreductase (MNXR186_i), EC 1.1.1.100, 2.3.1.85, 2.3.1.86
   H(+) + 3-Oxododecanoyl-[acp] + NADPH <-> (R)-3-Hydroxydodecanoyl-[acp] + NADP(+)  (intracellular)
   Genes: STROP_RS00705 or STROP_RS11930 or STROP_RS13155 or fabG or STROP_RS15150 or STROP_RS15370 or fabG

14. (3R)-3-Hydroxybutanoyl-[acyl-carrier-protein] hydro-lyase (MNXR142_i), EC 2.3.1.85, 2.3.1.86, 4.2.1.58, 4.2.1.59, 4.2.1.60, 4.2.1.61
   H2O + trans-Dodec-2-enoyl-[acp] <-> (R)-3-Hydroxydodecanoyl-[acp]  (intracellular)
   Genes: STROP_RS14040 or STROP_RS14045

15. (3R)-3-Hydroxydecanoyl-[acyl-carrier-protein]:NADP+ oxidoreductase (MNXR185_i), EC 1.1.1.100, 2.3.1.85, 2.3.1.86
   H(+) + 3-Oxodecanoyl-[acp] + NADPH <-> (3R)-3-Hydroxydecanoyl-[acyl-carrier protein] + NADP(+)  (intracellular)
   Genes: STROP_RS00705 or STROP_RS11930 or STROP_RS13155 or fabG or STROP_RS15150 or STROP_RS15370 or fabG

16. (3R)-3-Hydroxybutanoyl-[acyl-carrier-protein] hydro-lyase (MNXR141_i), EC 2.3.1.85, 2.3.1.86, 4.2.1.58, 4.2.1.59, 4.2.1.60, 4.2.1.61
   H2O + trans-Dec-2-enoyl-[acp] <-> (3R)-3-Hydroxydecanoyl-[acyl-carrier protein]  (intracellular)
   Genes: STROP_RS14040 or STROP_RS14045

17. (3R)-3-Hydroxyoctanoyl-[acyl-carrier-protein]:NADP+ oxidoreductase (MNXR196_i), EC 1.1.1.100, 2.3.1.85, 2.3.1.86
   H(+) + 3-Oxooctanoyl-[acp] + NADPH <-> (3R)-3-Hydroxyoctanoyl-[acyl-carrier protein] + NADP(+)  (intracellular)
   Genes: STROP_RS00705 or STROP_RS11930 or STROP_RS13155 or fabG or STROP_RS15150 or STROP_RS15370 or fabG

18. (3R)-3-Hydroxybutanoyl-[acyl-carrier-protein] hydro-lyase (MNXR152_i), EC 2.3.1.85, 2.3.1.86, 4.2.1.58, 4.2.1.59, 4.2.1.61
   H2O + trans-Oct-2-enoyl-[acp] <-> (3R)-3-Hydroxyoctanoyl-[acyl-carrier protein]  (intracellular)
   Genes: STROP_RS14040 or STROP_RS14045

19. (3R)-3-Hydroxyhexanoyl-[acyl-carrier-protein]:NADP+ oxidoreductase (MNXR195_i), EC 1.1.1.100, 2.3.1.85, 2.3.1.86
   H(+) + 3-Oxohexanoyl-[acp] + NADPH <-> (R)-3-Hydroxyhexanoyl-[acp] + NADP(+)  (intracellular)
   Genes: STROP_RS00705 or STROP_RS11930 or STROP_RS13155 or fabG or STROP_RS15150 or STROP_RS15370 or fabG

20. (3R)-3-Hydroxybutanoyl-[acyl-carrier-protein] hydro-lyase (MNXR151_i), EC 2.3.1.85, 2.3.1.86, 4.2.1.58, 4.2.1.59
   H2O + trans-Hex-2-enoyl-[acp] <-> (R)-3-Hydroxyhexanoyl-[acp]  (intracellular)
   Genes: STROP_RS14040 or STROP_RS14045

21. (3R)-3-Hydroxybutanoyl-[acyl-carrier protein]:NADP+ oxidoreductase (MNXR15709_i), EC 1.1.1.100, 2.3.1.85, 2.3.1.86
   H(+) + acetoacetyl-[acyl-carrier protein] + NADPH <-> NADP(+) + (3R)-3-Hydroxybutanoyl-[acyl-carrier protein]  (intracellular)
   Genes: STROP_RS00705 or STROP_RS11930 or STROP_RS13155 or fabG or STROP_RS15150 or STROP_RS15370 or fabG

22. (3R)-3-Hydroxybutanoyl-[acyl-carrier-protein] hydro-lyase (MNXR7646_i), EC 4.2.1.58, 4.2.1.59
   H2O + But-2-enoyl-[acyl-carrier protein] <-> (3R)-3-Hydroxybutanoyl-[acyl-carrier protein]  (intracellular)
   Genes: STROP_RS14040 or STROP_RS14045

23. Tetradecanoyl-[acyl-carrier protein]:malonyl-CoA C-acyltransferase(decarboxylating, oxoacyl- and enoyl-reducing and thioester-hydrolysing) (MNXR1832_i), EC 1.3.1.10, 2.3.1.85
   H(+) + trans-Tetradec-2-enoyl-[acp] + NADPH <-> NADP(+) + myristoyl-[acyl-carrier protein]  (intracellular)
   Genes: fabI

24. Tetradecanoyl-[acyl-carrier protein]:malonyl-[acyl-carrier-protein] C-acyltransferase (decarboxylating) (MNXR36129_i), EC 2.3.1.179, 2.3.1.180, 2.3.1.41, 2.3.1.85, 2.3.1.86
   CO(2) + 3-oxopalmitoyl-[acyl-carrier protein] + holo-[acyl-carrier protein] <-> carboxyacetyl-[acyl-carrier protein] + myristoyl-[acyl-carrier protein]  (intracellular)
   Genes: STROP_RS12535 or STROP_RS14030 or fabF

25. Acyl-[acyl-carrier-protein]:malonyl-[acyl-carrier-protein] C-acyltransferase (decarboxylating) (MNXR36022_i), EC 2.3.1.179, 2.3.1.180, 2.3.1.41, 2.3.1.85, 2.3.1.86
   acetyl-[acyl-carrier protein] + carboxyacetyl-[acyl-carrier protein] <-> acetoacetyl-[acyl-carrier protein] + CO(2) + holo-[acyl-carrier protein]  (intracellular)
   Genes: STROP_RS16945 or STROP_RS12535 or STROP_RS14030 or fabF

26. acetyl-CoA:[acyl-carrier-protein] S-acetyltransferase (MNXR35617_i), EC 2.3.1.179, 2.3.1.180, 2.3.1.38, 2.3.1.41, 2.3.1.85, 2.3.1.86
   CoA + acetyl-[acyl-carrier protein] <-> acetyl-CoA(4-) + holo-[acyl-carrier protein]  (intracellular)
   Genes: STROP_RS16945 or MetaCyc_GI49_2673_MONOMER or MetaCyc_GI49_2675_MONOMER or MetaCyc_GI49_2975_MONOMER or MetaCyc_GI49_4025_MONOMER

27. dodecanoyl-[acyl-carrier-protein]:malonyl-[acyl-carrier-protein] C-acyltransferase (decarboxylating) (MNXR54913_i), EC 2.3.1.179, 2.3.1.180, 2.3.1.41, 2.3.1.85, 2.3.1.86
   CO(2) + 3-Oxotetradecanoyl-[acp] + holo-[acyl-carrier protein] <-> carboxyacetyl-[acyl-carrier protein] + a dodecanoyl-[acp]  (intracellular)
   Genes: STROP_RS12535 or STROP_RS14030 or fabF

28. Dodecanoyl-[acyl-carrier protein]:malonyl-CoA C-acyltransferase(decarboxylating, oxoacyl- and enoyl-reducing) (MNXR55308_i), EC 1.3.1.9, 2.3.1.86
   H(+) + NADH(2-) + trans-Dodec-2-enoyl-[acp] <-> a dodecanoyl-[acp] + NAD(+)  (intracellular)
   Genes: fabI

29. Dodecanoyl-[acyl-carrier protein]: malonyl-CoA C-acyltransferase(decarboxylating, oxoacyl- and enoyl-reducing and thioester-hydrolysing) (MNXR55309_i), EC 1.3.1.10, 2.3.1.85
   H(+) + trans-Dodec-2-enoyl-[acp] + NADPH <-> NADP(+) + a dodecanoyl-[acp]  (intracellular)
   Genes: fabI

30. Dodecanoyl-[acyl-carrier-protein] hydrolase (MNXR36855_i), EC 3.1.2.14, 3.1.2.21
   H2O + a dodecanoyl-[acp] <-> H(+) + laurate + holo-[acyl-carrier protein]  (intracellular)

31. Decanoyl-[acyl-carrier protein]:malonyl-[acyl-carrier-protein] C-acyltransferase (decarboxylating) (MNXR36128_i), EC 2.3.1.179, 2.3.1.180, 2.3.1.41, 2.3.1.85, 2.3.1.86
   CO(2) + 3-Oxododecanoyl-[acp] + holo-[acyl-carrier protein] <-> decanoyl-[acyl-carrier protein] + carboxyacetyl-[acyl-carrier protein]  (intracellular)
   Genes: STROP_RS12535 or STROP_RS14030 or fabF

32. Decanoyl-[acyl-carrier protein]:malonyl-CoA C-acyltransferase(decarboxylating, oxoacyl- and enoyl-reducing) (MNXR1825_i), EC 1.3.1.9, 2.3.1.86
   H(+) + NADH(2-) + trans-Dec-2-enoyl-[acp] <-> decanoyl-[acyl-carrier protein] + NAD(+)  (intracellular)
   Genes: fabI

33. Decanoyl-[acyl-carrier protein]:malonyl-CoA C-acyltransferase(decarboxylating, oxoacyl- and enoyl-reducing and thioester-hydrolysing) (MNXR1826_i), EC 1.3.1.10, 2.3.1.85
   H(+) + trans-Dec-2-enoyl-[acp] + NADPH <-> decanoyl-[acyl-carrier protein] + NADP(+)  (intracellular)
   Genes: fabI

34. Octanoyl-[acyl-carrier protein]:malonyl-CoA C-acyltransferase(decarboxylating, oxoacyl- and enoyl-reducing and thioester-hydrolysing) (MNXR1848_i), EC 1.3.1.10, 2.3.1.85
   H(+) + trans-Oct-2-enoyl-[acp] + NADPH <-> NADP(+) + octanoyl-[acyl-carrier protein]  (intracellular)
   Genes: fabI

35. Hexanoyl-[acyl-carrier protein]:oxoacyl- and enoyl-reducing and thioester-hydrolysing) (MNXR1846_i), EC 1.3.1.10, 2.3.1.85
   H(+) + trans-Hex-2-enoyl-[acp] + NADPH <-> Hexanoyl-[acp] + NADP(+)  (intracellular)
   Genes: fabI

36. hexanoyl-[acyl-carrier protein]:malonyl-[acyl-carrier-protein] C-acyltransferase (decarboxylating) (MNXR36126_i), EC 2.3.1.179, 2.3.1.180, 2.3.1.41, 2.3.1.85, 2.3.1.86
   CO(2) + 3-Oxooctanoyl-[acp] + holo-[acyl-carrier protein] <-> carboxyacetyl-[acyl-carrier protein] + Hexanoyl-[acp]  (intracellular)
   Genes: STROP_RS12535 or STROP_RS14030 or fabF

37. Hexanoyl-[acyl-carrier protein]:malonyl-CoA C-acyltransferase(decarboxylating, oxoacyl- and enoyl-reducing) (MNXR1845_i), EC 1.3.1.9, 2.3.1.86
   H(+) + NADH(2-) + trans-Hex-2-enoyl-[acp] <-> Hexanoyl-[acp] + NAD(+)  (intracellular)
   Genes: fabI

38. Tetradecanoyl-[acyl-carrier protein]:malonyl-CoA C-acyltransferase(decarboxylating, oxoacyl- and enoyl-reducing) (MNXR1831_i), EC 1.3.1.9, 2.3.1.86
   H(+) + NADH(2-) + trans-Tetradec-2-enoyl-[acp] <-> myristoyl-[acyl-carrier protein] + NAD(+)  (intracellular)
   Genes: fabI

39. Octanoyl-[acyl-carrier protein]:malonyl-CoA C-acyltransferase(decarboxylating, oxoacyl- and enoyl-reducing) (MNXR1847_i), EC 1.3.1.9, 2.3.1.86
   H(+) + NADH(2-) + trans-Oct-2-enoyl-[acp] <-> NAD(+) + octanoyl-[acyl-carrier protein]  (intracellular)
   Genes: fabI

40. Butyryl-[acyl-carrier protein]:malonyl-CoA C-acyltransferase(decarboxylating, oxoacyl- and enoyl-reducing) (MNXR1843_i), EC 1.3.1.9, 2.3.1.86
   H(+) + NADH(2-) + But-2-enoyl-[acyl-carrier protein] <-> Butyryl-[acp] + NAD(+)  (intracellular)
   Genes: fabI

41. butyryl-[acyl-carrier protein]:malonyl-[acyl-carrier-protein] C-acyltransferase (decarboxylating) (MNXR36125_i), EC 2.3.1.179, 2.3.1.180, 2.3.1.41, 2.3.1.85, 2.3.1.86
   CO(2) + 3-Oxohexanoyl-[acp] + holo-[acyl-carrier protein] <-> carboxyacetyl-[acyl-carrier protein] + Butyryl-[acp]  (intracellular)
   Genes: STROP_RS12535 or STROP_RS14030 or fabF

42. Butyryl-[acyl-carrier protein]:malonyl-CoA C-acyltransferase(decarboxylating, oxoacyl- and enoyl-reducing and thioester-hydrolysing) (MNXR1844_i), EC 1.3.1.10
   H(+) + But-2-enoyl-[acyl-carrier protein] + NADPH <-> Butyryl-[acp] + NADP(+)  (intracellular)
   Genes: fabI

43. Octanoyl-[acyl-carrier protein]:malonyl-[acyl-carrier-protein] C-acyltransferase (decarboxylating) (MNXR36127_i), EC 2.3.1.179, 2.3.1.180, 2.3.1.41, 2.3.1.85, 2.3.1.86
   CO(2) + 3-Oxodecanoyl-[acp] + holo-[acyl-carrier protein] <-> carboxyacetyl-[acyl-carrier protein] + octanoyl-[acyl-carrier protein]  (intracellular)
   Genes: STROP_RS12535 or STROP_RS14030 or fabF

44. Malonyl-CoA:[acyl-carrier-protein] S-malonyltransferase (MNXR35619_i), EC 2.3.1.0, 2.3.1.39, 2.3.1.85, 2.3.1.86
   CoA + carboxyacetyl-[acyl-carrier protein] <-> malonyl-CoA(5-) + holo-[acyl-carrier protein]  (intracellular)
   Genes: STROP_RS06000 or STROP_RS16940

45. Acetyl-CoA:carbon-dioxide ligase (ADP-forming) (MNXR358_i), EC 6.4.1.2
   H(+) + malonyl-CoA(5-) + ADP + phosphate <-> acetyl-CoA(4-) + ATP + bicarbonate  (intracellular)
   Genes: STROP_RS00125 or STROP_RS12600 or accB or STROP_RS12610 or STROP_RS04300

46. Palmitate:CoA ligase (AMP-forming) (MNXR2003_i), EC 6.2.1.12, 6.2.1.3
   diphosphate(3-) + AMP + palmitoyl-CoA <-> palmitate + CoA + ATP  (intracellular)
   Genes: STROP_RS05910 or STROP_RS10485 or STROP_RS13285 or STROP_RS16415